NT5075 (franciscozorrilla/melanie_screen_GEMs): Inorganic Ion Transport and Metabolism
Organism: an organism or community that the file does not name
41 reactions and 22 genes.
The model file names no subsystems; reactions are grouped by the subsystem or pathway that their identifiers have in BiGG, VMH, KEGG or MetaCyc, so a group may be only a fragment of its pathway.

1. Calcium / sodium antiporter (1:1) (CAt6pp)
   Calcium [cytosol] + Sodium [periplasm] ⇌ Sodium [cytosol] + Calcium [periplasm]
   Genes: NC_012780_1_400

2. Chloride transport out via proton antiport (2:1) (periplasm) (CLt3_2pp)
   H+ [cytosol] + 2 Chloride [periplasm] → 2 Chloride [cytosol] + H+ [periplasm]
   Genes: NC_012778_1_1307

3. Cuprous Oxidase (Cu+1) (CU1Opp), EC 1.16.3
   4 Cu+ + 4 H+ + O2 → 4 Cu2+ + 2 H2O  (periplasm)

4. Copper transport in via permease (no H+) (CU2tpp)
   Cu2+ [periplasm] → Cu2+ [cytosol]
   Genes: NC_012778_1_906

5. FMNH2-dependent monooxygenase (FDMO), EC 1.14.14.5
   Reduced FMN + Isethionic acid + O2 → FMN + Glycolaldehyde + H+ + H2O + Sulfite  (cytosol)

6. FMNH2-dependent monooxygenase (methanesulfonate) (FDMO2), EC 1.14.14.5
   Reduced FMN + Methanesulfonate + O2 → Formaldehyde + FMN + H+ + H2O + Sulfite  (cytosol)

7. FMNH2-dependent monooxygenase (ethanesulfonate) (FDMO3)
   Ethanesulfonate + Reduced FMN + O2 → Acetaldehyde + FMN + H+ + H2O + Sulfite  (cytosol)

8. FMNH2-dependent monooxygenase (butanesulfonate) (FDMO4), EC 1.14.14.5
   Butanesulfonate + Reduced FMN + O2 → Butanal + FMN + H+ + H2O + Sulfite  (cytosol)

9. Mercury (Hg+2) transport out via proton antiport (periplasm) (HG2t3pp)
   Hg2+ [cytosol] + H+ [periplasm] → H+ [cytosol] + Hg2+ [periplasm]
   Genes: NC_012778_1_341

10. Potassium transport in via proton symport (periplasm) (Kt2pp)
   H+ [periplasm] + Potassium [periplasm] → H+ [cytosol] + Potassium [cytosol]
   Genes: NC_012778_1_1480 or NC_012778_1_78

11. Molybdate transport via ABC system (periplasm) (MOBDabcpp), EC 3.6.3.29
   ATP [cytosol] + H2O [cytosol] + Molybdate [periplasm] → ADP [cytosol] + H+ [cytosol] + Molybdate [cytosol] + Phosphate [cytosol]
   Genes: NC_012778_1_1772 or (NC_012778_1_1772 and NC_012778_1_1774) or (NC_012778_1_1772 and NC_012778_1_1779) or (NC_012778_1_1772 and NC_012778_1_1774 and NC_012778_1_1779) or (NC_012778_1_1772 and NC_012778_1_1773 and NC_012778_1_1774 and NC_012778_1_1779)

12. Sodium transport out via proton antiport (cytoplasm to periplasm) (NAt3pp)
   Sodium [cytosol] + H+ [periplasm] → H+ [cytosol] + Sodium [periplasm]
   Genes: NC_012778_1_1778

13. Ammonia reversible transport (periplasm) (NH4tpp)
   Ammonium [periplasm] ⇌ Ammonium [cytosol]
   Genes: none (spontaneous)

14. NO transport (diffusion) (NOtpp)
   Nitric oxide [periplasm] ⇌ Nitric oxide [cytosol]
   Genes: none (spontaneous)

15. O2 transport via diffusion (periplasm) (O2tpp)
   O2 [periplasm] ⇌ O2 [cytosol]
   Genes: none (spontaneous)

16. Phosphate transport via ABC system (uptake, periplasm) (PIuabcpp), EC 3.6.3.27
   ATP [cytosol] + H2O [cytosol] + Phosphate [periplasm] → ADP [cytosol] + H+ [cytosol] + 2 Phosphate [cytosol]
   Genes: NC_012778_1_426

17. Salmochelin S4 Fe III transport via ABC system periplasm (SALCHS4FEabcpp)
   ATP [cytosol] + H2O [cytosol] + Salmochelin-S4-Fe-III [periplasm] → ADP [cytosol] + H+ [cytosol] + Phosphate [cytosol] + Salmochelin-S4-Fe-III [cytosol]
   Genes: NC_012778_1_723 or NC_012780_1_171

18. Salmochelin S4 Fe III reduction Fe III unloading (SALCHS4FER2)
   Reduced FMN + 2 Salmochelin-S4-Fe-III → 2 Fe2+ + FMN + 2 H+ + 2 Salmochelin-S4  (cytosol)

19. Iron (Fe+2) transport out via proton antiport (periplasm) (FE2t3pp)
   Fe2+ [cytosol] + H+ [periplasm] → H+ [cytosol] + Fe2+ [periplasm]
   Genes: NC_012778_1_341

20. Iron (+2) transport in via permease (no H+) (FE2tpp)
   Fe2+ [periplasm] → Fe2+ [cytosol]
   Genes: NC_012778_1_906

21. Ferroxidase (FEROpp), EC 1.16.3.1
   4 Fe2+ + 4 H+ + O2 → 4 Fe3+ + 2 H2O  (periplasm)

22. Iron (III) transport via ABC system (periplasm to cytoplasm) (FE3abcpp), EC 3.6.3.30
   ATP [cytosol] + H2O [cytosol] + Fe3+ [periplasm] → ADP [cytosol] + Fe3+ [cytosol] + H+ [cytosol] + Phosphate [cytosol]
   Genes: NC_012778_1_1589

23. Salmochelin S4 Fe III reduction Fe III unloading (SALCHS4FER3)
   Reduced riboflavin + 2 Salmochelin-S4-Fe-III → 2 Fe2+ + 2 H+ + Riboflavin + 2 Salmochelin-S4  (cytosol)

24. Salmochelin S4 transport secretion periplasm (SALCHS4tex)
   H+ [periplasm] + Salmochelin-S4 [periplasm] → H+ [cytosol] + Salmochelin-S4 [extracellular space]

25. Sulfate transport in via proton symport (periplasm to cytoplasm) (SO4t2pp)
   H+ [periplasm] + Sulfate [periplasm] → H+ [cytosol] + Sulfate [cytosol]
   Genes: NC_012778_1_156

26. Sulfate transport via ABC system (periplasm) (SULabcpp), EC 3.6.3.25
   ATP [cytosol] + H2O [cytosol] + Sulfate [periplasm] → ADP [cytosol] + H+ [cytosol] + Phosphate [cytosol] + Sulfate [cytosol]
   Genes: NC_012778_1_1772 or (NC_012778_1_1772 and NC_012778_1_1774) or (NC_012778_1_1772 and NC_012778_1_1779) or (NC_012778_1_1772 and NC_012778_1_1774 and NC_012778_1_1779) or (NC_012778_1_1772 and NC_012778_1_1773 and NC_012778_1_1774 and NC_012778_1_1779)

27. Thiosulfate transport via ABC system (periplasm) (TSULabcpp), EC 3.6.3.25
   ATP [cytosol] + H2O [cytosol] + Thiosulfate [periplasm] → ADP [cytosol] + H+ [cytosol] + Phosphate [cytosol] + Thiosulfate [cytosol]
   Genes: NC_012778_1_1772 or (NC_012778_1_1772 and NC_012778_1_1774) or (NC_012778_1_1772 and NC_012778_1_1779) or (NC_012778_1_1772 and NC_012778_1_1774 and NC_012778_1_1779) or (NC_012778_1_1772 and NC_012778_1_1773 and NC_012778_1_1774 and NC_012778_1_1779)

28. Cadmium (Cd+2) transport out via proton antiport (periplasm) (CD2t3pp)
   Cadmium [cytosol] + H+ [periplasm] → H+ [cytosol] + Cadmium [periplasm]
   Genes: NC_012778_1_341

29. Cadmium (+2) transport in via permease (no H+) (CD2tpp)
   Cadmium [periplasm] → Cadmium [cytosol]
   Genes: NC_012778_1_906

30. Cobalt II transport via ABC system periplasm I (Cobalt2abcppI)
   ATP [cytosol] + H2O [cytosol] + Co2+ [periplasm] → ADP [cytosol] + Co2+ [cytosol] + H+ [cytosol] + Phosphate [cytosol]
   Genes: NC_012778_1_1589 or NC_012778_1_308

31. Cobalt (Co+2) transport out via proton antiport (periplasm) (COBALT2t3pp)
   Co2+ [cytosol] + H+ [periplasm] → H+ [cytosol] + Co2+ [periplasm]
   Genes: NC_012778_1_341

32. Cobalt transport in via permease (no H+) (COBALT2tpp)
   Co2+ [periplasm] → Co2+ [cytosol]
   Genes: NC_012778_1_906

33. Manganese (Mn+2) transport out via proton antiport (periplasm) (MN2t3pp)
   Mn2+ [cytosol] + H+ [periplasm] → H+ [cytosol] + Mn2+ [periplasm]
   Genes: NC_012778_1_341

34. Manganese transport in via permease (no H+) (MN2tpp)
   Mn2+ [periplasm] → Mn2+ [cytosol]
   Genes: NC_012778_1_906

35. Manganese Mn2 transport via ABC system periplasm (MNabc_1), EC 3.6.3.35
   ATP [cytosol] + H2O [cytosol] + Mn2+ [periplasm] → ADP [cytosol] + H+ [cytosol] + Mn2+ [cytosol] + Phosphate [cytosol]
   Genes: NC_012780_1_224 or NC_012780_1_265

36. Nickle (Ni+2) transport out via proton antiport (periplasm) (NI2t3pp)
   Nickel [cytosol] + H+ [periplasm] → H+ [cytosol] + Nickel [periplasm]
   Genes: NC_012778_1_341

37. Nickel transport via ABC system (uptake, periplasm) (NI2uabcpp), EC 3.6.3.24
   ATP [cytosol] + H2O [cytosol] + Nickel [periplasm] → ADP [cytosol] + H+ [cytosol] + Nickel [cytosol] + Phosphate [cytosol]
   Genes: NC_012778_1_1589 or NC_012778_1_308

38. Zinc (Zn+2) ABC transporter, efflux (periplasm) (ZN2abcpp), EC 3.6.3.5
   ATP [cytosol] + H2O [cytosol] + Zinc [cytosol] → ADP [cytosol] + H+ [cytosol] + Phosphate [cytosol] + Zinc [periplasm]
   Genes: NC_012778_1_1350

39. Zinc transport in via permease (no H+) (ZN2tpp)
   Zinc [periplasm] → Zinc [cytosol]
   Genes: NC_012778_1_906

40. Zinc (Zn+2) transport out via proton antiport (periplasm) (ZN2t3pp)
   Zinc [cytosol] + H+ [periplasm] → H+ [cytosol] + Zinc [periplasm]
   Genes: NC_012778_1_341

41. Zinc (Zn+2) transport via ABC system (periplasm) (ZNabcpp), EC 3.6.3.5
   ATP [cytosol] + H2O [cytosol] + Zinc [periplasm] → ADP [cytosol] + H+ [cytosol] + Phosphate [cytosol] + Zinc [cytosol]
   Genes: NC_012778_1_276 or NC_012778_1_653 or NC_012780_1_265

Genes: NC_012780_1_400, NC_012778_1_341, NC_012778_1_906, NC_012778_1_1307, NC_012778_1_1589, NC_012778_1_308, NC_012778_1_1480, NC_012778_1_78, NC_012780_1_224, NC_012780_1_265, NC_012778_1_1772, NC_012778_1_1774, NC_012778_1_1779, NC_012778_1_1773, NC_012778_1_1778, NC_012778_1_426, NC_012778_1_723, NC_012780_1_171, NC_012778_1_156, NC_012778_1_1350, NC_012778_1_276, NC_012778_1_653